1261057.4 (emmamglass/bacterialvaginosis_interactions): Thiamine metabolism
Organism: Gardnerella vaginalis JCP7275
7 reactions and 6 genes.
The model file names no subsystems; reactions are grouped by the subsystem or pathway that their identifiers have in BiGG, VMH, KEGG or MetaCyc, so a group may be only a fragment of its pathway.
Gene identifiers with a prefix, such as gvg:HMPREF0421_20208, appear to be sequence matches in KEGG and can belong to other species.

- 4-Methyl-5--2-hydroxyethyl-thiazole + ATP <-> 4-Methyl-5--2-phosphoethyl-thiazole + ADP + H+ in the cytosol. Hydroxyethylthiazole Kinase (EC 2.7.1.50), encoded by gvg:HMPREF0421_20208 or gvg:HMPREF0421_20554.
- Toxopyrimidine + ATP <-> ADP + H+ + 4-Amino-5-phosphomethyl-2-methylpyrimidine in the cytosol. Hydroxymethylpyrimidine Kinase (Phosphorylating) (EC 2.7.1.49), encoded by gvg:HMPREF0421_20209.
- 4-Amino-5-phosphomethyl-2-methylpyrimidine + ATP <-> 4-Amino-2-methyl-5-diphosphomethylpyrimidine + ADP in the cytosol. Hydroxymethylpyrimidine Phosphokinase (EC 2.7.4.7), encoded by gvg:HMPREF0421_20209.
- Glycine -> Iminoglycine + 2 H+ in the cytosol. glycine oxidase (EC 1.4.3.19), encoded by gva:HMPREF0424_1286.
- Thiamine phosphate + H2O -> Thiamin + Phosphate + H+ in the cytosol. Rxnqt-4191.D (EC 3.1.3.-, 3.1.3.100, 3.1.3.2), encoded by psuu:Psuf_007680.
- ATP + Thiamin <-> AMP + TPP + H+ in the cytosol. Thiamine Pyrophosphokinase (EC 2.7.6.2), encoded by gvg:HMPREF0421_21167.
- H2O + TPP <-> Phosphate + H+ + Thiamine phosphate in the cytosol. Thiamin Diphosphate Phosphohydrolase (EC 3.6.1.15), encoded by psuu:Psuf_007680.

Genes: psuu:Psuf_007680, gvg:HMPREF0421_20208, gvg:HMPREF0421_20554, gvg:HMPREF0421_20209, gva:HMPREF0424_1286, gvg:HMPREF0421_21167